AGORA2 Streptococcus agalactiae MRI Z1 038: Arginine and proline metabolism
Organism: Streptococcus agalactiae MRI Z1 038
19 reactions and 29 genes.

- 1-Pyrroline-4-hydroxy-2-carboxylate + H2O + H+ ⇌ 2,5-Dioxopentanoate + Ammonium in the cytosol. 1-Pyrroline-4-hydroxy-2-carboxylate aminohydrolase (decyclizing) (EC 3.5.4.22), encoded by SAG0145_RS218800.
- 5-Deoxyadenosine + H2O → 5-deoxyribose + Adenine in the cytosol. 5-deoxyadenosine nuclosidase, no gene assigned.
- S-Adenosyl-L-methionine + H+ → S-Adenosylmethioninamine + CO2 in the cytosol. Adenosylmethionine Decarboxylase (EC 4.1.1.50), no gene assigned.
- 4-Aminobutanoate + L-arginine ⇌ 4-Guanidinobutanoate + Ornithine in the cytosol. L-Arginine:glycine amidinotransferase, encoded by fsa [WP_000873297.1] or SAG0145_RS211145 or SAG0145_RS220295 or SAG0145_RS216420.
- 2-Oxoglutarate + Ornithine → L-Glutamate 5-semialdehyde + L-glutamate in the cytosol. ornithine transaminase (EC 2.6.1.13), no gene assigned.
- L-Glutamate 5-phosphate + H+ + NADPH ⇌ L-Glutamate 5-semialdehyde + NADP+ + phosphate in the cytosol. Glutamate-5-semialdehyde dehydrogenase, reversible (EC 1.2.1.41), encoded by SAG0145_RS216650.
- ATP + L-glutamate → ADP + L-Glutamate 5-phosphate in the cytosol. glutamate 5-kinase (EC 2.7.2.11), encoded by proB [WP_000820352.1] or SAG0145_RS216655.
- L-arginine + H2O → L-citrulline + Ammonium in the cytosol. Arginine deiminase (EC 3.5.3.6), encoded by (SAG0145_RS213735 or WP_000194840.1) or (SAG0145_RS213735 or WP_000194840.1).
- ATP + CO2 + Ammonium ⇌ ADP + Carbamoyl phosphate + 2 H+ in the cytosol. Carbamate kinase (EC 2.7.2.2), encoded by arcC [WP_001074357.1] or SAG0145_RS213715 or SAG0145_RS219275 or WP_000237846.1.
- N(2)-acetyl-L-ornithine + Carbamoyl phosphate → N-Acetyl-L-citrulline + phosphate in the cytosol. N-acetylornithine carbamoyltransferase (EC 2.1.3.9), encoded by WP_000141743.1 or tkt [WP_000141866.1] or SAG0145_RS216680 or QOR44_RS01285 [WP_000203489.1] or SAG0145_RS211150 or QOR44_RS01290 [WP_001203821.1].
- creatinine + H2O + H+ ⇌ N-Methylhydantoin + Ammonium in the cytosol. Creatinine iminohydrolase, encoded by SAG0145_RS218790.
- 2-Oxoglutarate + erythro-4-hydroxy-L-glutamate(1-) → 4-hydroxy-2-oxoglutarate(2-) + L-glutamate in the cytosol. L-Erythro-4-Hydroxyglutamate:2-Oxoglutarate Aminotransferase (EC 2.6.1.1), encoded by QOR44_RS02875 [WP_000221826.1] or SAG0145_RS217850.
- 4-hydroxy-2-oxoglutarate(2-) ⇌ glyoxylate + Pyruvate in the cytosol. 2-dehydro-3-deoxy-phosphogluconate aldolase (EC 4.1.2.14), encoded by (SAG0145_RS219025 and SAG0145_RS219025) or SAG0145_RS219025.
- gamma-glutamyl-gamma-butyraldehyde + H2O + NADP+ ⇌ gamma-glutamyl-gamma aminobutyric acid + 2 H+ + NADPH in the cytosol. gamma-glutamyl-gamma aminobutyric acid dehydrogenase (EC 1.2.1.-), encoded by SAG0145_RS217195 or WP_000542450.1.
- gamma-glutamyl-gamma-butyraldehyde + H2O + NAD+ ⇌ gamma-glutamyl-gamma aminobutyric acid + 2 H+ + NADH in the cytosol. Gamma-glutamyl-gamma aminobutyric acid dehydrogenase, NAD (EC 1.2.1.-), encoded by WP_000542450.1 or SAG0145_RS217195.
- 5-Methylthioadenosine + H2O → 5-Methylthio-D-ribose + Adenine in the cytosol. methylthioadenosine nucleosidase (EC 3.2.2.16), encoded by SAG0145_RS213965 and SAG0145_RS213965.
- NADP+ + L-proline ⇌ 1-Pyrroline-5-carboxylate + 2 H+ + NADPH in the cytosol. L-ProlineNADP+ 5-oxidoreductase (EC 1.5.1.2), encoded by SAG0145_RS215425 or WP_001865901.1.
- NAD+ + L-proline → 1-Pyrroline-5-carboxylate + 2 H+ + NADH in the cytosol. L-ProlineNAD+ 5-Oxidoreductase (EC 1.5.1.2, 1.5.99.8), encoded by SAG0145_RS215425 or WP_001865901.1.
- 2 H2O + 2 H+ + N2-Succinyl-L-arginine → CO2 + 2 Ammonium + N2-Succinyl-L-ornithine in the cytosol. Succinylarginine dihydrolase (EC 2.6.1.69), encoded by WP_000194840.1 or SAG0145_RS213735.